phospholipid biosynthesis CDP-DG(12:0/18:0) (PW001775)

Organism: Escherichia coli K-12 MG1655
Source: ECMDB

Reactions of these enzymes among the pathway's metabolites:
1. Dihydroxyacetone phosphate + Hydrogen Ion + NADPH => NADP + Glycerol 3-phosphate; enzyme: Glycerol-3-phosphate dehydrogenase [NAD(P)+] (gpsA)
2. DG(12:0/18:0/0:0) + Cytidine triphosphate + Hydrogen Ion => CDP-DG(12:0/18:0) + Pyrophosphate; enzyme: Phosphatidate cytidylyltransferase (cdsA)
3. CDP-DG(12:0/18:0) + L-Serine => PS(12:0(3-OH)/18:1(9Z)) + Cytidine monophosphate + Hydrogen Ion; enzyme: CDP-diacylglycerol--serine O-phosphatidyltransferase (pssA)
4. PS(12:0(3-OH)/18:1(9Z)) + Hydrogen Ion => PE(12:0/18:0) + Carbon dioxide; enzyme: Phosphatidylserine decarboxylase proenzyme (psd)

Proteins:
1-acyl-sn-glycerol-3-phosphate acyltransferase (plsC, b3018, P26647); Acyl carrier protein (acpP, b1094, P0A6A8); CDP-diacylglycerol--serine O-phosphatidyltransferase (pssA, b2585, P23830); Glycerol-3-phosphate acyltransferase (plsB, b4041, P0A7A7); Glycerol-3-phosphate dehydrogenase [NAD(P)+] (gpsA, b3608, P0A6S7); Phosphatidate cytidylyltransferase (cdsA, b0175, P0ABG1); Phosphatidylserine decarboxylase proenzyme (psd, b4160, P0A8K1)

Metabolites:
CDP-DG(12:0/18:0); Carbon dioxide; Coenzyme A; Cytidine monophosphate; Cytidine triphosphate; DG(12:0/18:0/0:0); DG(19:1(9Z)/18:1(9Z)/0:0); Dihydroxyacetone phosphate; Glycerol 3-phosphate; Hydrogen ion; L-Serine; LPA(18:1(9Z)/0:0); NADP; NADPH; Octadecenoyl-CoA (N-C18:1CoA); PE(12:0/18:0); PS(12:0(3-OH)/18:1(9Z)); Pyrophosphate; Stearoyl-CoA